Carbon metabolism - Nocardiopsis exhalans
KEGG pathway nex01200
Organism: Nocardiopsis exhalans (Prokaryotes > Bacteria > Actinomycetota > Nocardiopsis)
Derived from the reference map by orthology, which does not show that the pathway is active here.
Class: Pathway map

Carbon metabolism is the most basic aspect of life. This map presents an overall view of central carbon metabolism, where the number of carbons is shown for each compound denoted by a circle, excluding a cofactor (CoA, CoM, THF, or THMPT) that is replaced by an asterisk. The map contains carbon utilization pathways of glycolysis (map00010), pentose phosphate pathway (map00030), and citrate cycle (map00020), and six known carbon fixation pathways (map00710 and map00720) as well as some pathways of methane metabolism (map00680). The six carbon fixation pathways are: (1) reductive pentose phosphate cycle (Calvin cycle) in plants and cyanobacteria that perform oxygenic photosynthesis, (2) reductive citrate cycle in photosynthetic green sulfur bacteria and some chemolithoautotrophs, (3) 3-hydroxypropionate bi-cycle in photosynthetic green nonsulfur bacteria, two variants of 4-hydroxybutyrate pathways in Crenarchaeota called (4) hydroxypropionate-hydroxybutyrate cycle and (5) dicarboxylate-hydroxybutyrate cycle, and (6) reductive acetyl-CoA pathway in methanogenic bacteria.

## Pentose phosphate pathway (Pentose phosphate cycle) (module M00004, complete in this genome)
1) beta-D-Glucose 6-phosphate => D-Glucono-1,5-lactone 6-phosphate. beta-D-Glucose 6-phosphate + NADP+ <=> D-Glucono-1,5-lactone 6-phosphate + NADPH + H+ (R02736, EC 1.1.1.363, 1.1.1.49). Catalysed by glucose-6-phosphate 1-dehydrogenase: zwf (NE857_01615), zwf (NE857_22615), zwf (NE857_30710). Alternatively: beta-D-Glucose 6-phosphate + NAD+ <=> D-Glucono-1,5-lactone 6-phosphate + NADH + H+ (R10907, EC 1.1.1.363). Catalysed by glucose-6-phosphate 1-dehydrogenase: zwf.
2) D-Glucono-1,5-lactone 6-phosphate => 6-Phospho-D-gluconate. D-Glucono-1,5-lactone 6-phosphate + H2O <=> 6-Phospho-D-gluconate (R02035, EC 3.1.1.31). Catalysed by 6-phosphogluconolactonase: pgl (NE857_22625).
3) 6-Phospho-D-gluconate => D-Ribulose 5-phosphate. 6-Phospho-D-gluconate + NADP+ <=> D-Ribulose 5-phosphate + CO2 + NADPH + H+ (R01528, EC 1.1.1.44). Catalysed by 6-phosphogluconate dehydrogenase: gnd (NE857_00810). Alternatively: 6-Phospho-D-gluconate + NAD+ <=> D-Ribulose 5-phosphate + CO2 + NADH + H+ (R10221, EC 1.1.1.343). Catalysed by 6-phosphogluconate dehydrogenase: gnd.
4) D-Ribulose 5-phosphate <=> D-Xylulose 5-phosphate (R01529, EC 5.1.3.1). Catalysed by ribulose-phosphate 3-epimerase: rpe (NE857_11315).
5) From the product of step 3: D-Ribulose 5-phosphate <=> D-Ribose 5-phosphate. D-Ribose 5-phosphate <=> D-Ribulose 5-phosphate (R01056, EC 5.3.1.6). Catalysed by ribose 5-phosphate isomerase B: NE857_25645.
6) D-Ribose 5-phosphate + D-Xylulose 5-phosphate <=> Sedoheptulose 7-phosphate + D-Glyceraldehyde 3-phosphate. Sedoheptulose 7-phosphate + D-Glyceraldehyde 3-phosphate <=> D-Ribose 5-phosphate + D-Xylulose 5-phosphate (R01641, EC 2.2.1.1). Catalysed by transketolase: tkt (NE857_22605), NE857_29505.
7) Sedoheptulose 7-phosphate + D-Glyceraldehyde 3-phosphate <=> D-Erythrose 4-phosphate + D-Fructose 6-phosphate (R08575, EC 2.2.1.2). Catalysed by transaldolase: tal (NE857_22610).
8) D-Erythrose 4-phosphate + D-Xylulose 5-phosphate <=> D-Fructose 6-phosphate + D-Glyceraldehyde 3-phosphate. D-Fructose 6-phosphate + D-Glyceraldehyde 3-phosphate <=> D-Erythrose 4-phosphate + D-Xylulose 5-phosphate (R01067, EC 2.2.1.1). Catalysed by transketolase: tkt, NE857_29505.
9) D-Fructose 6-phosphate <=> alpha-D-Glucose 6-phosphate. alpha-D-Glucose 6-phosphate <=> D-Fructose 6-phosphate (R13199, EC 5.3.1.9). Catalysed by glucose-6-phosphate isomerase: pgi (NE857_19960).
10) alpha-D-Glucose 6-phosphate <=> beta-D-Glucose 6-phosphate (R02739, EC 5.3.1.9). Catalysed by glucose-6-phosphate isomerase: pgi.

## Glycolysis (Embden-Meyerhof pathway), glucose => pyruvate (module M00001, complete in this genome)
1) alpha-D-Glucose => alpha-D-Glucose 6-phosphate. ATP + alpha-D-Glucose <=> ADP + alpha-D-Glucose 6-phosphate (R01786, EC 2.7.1.2). Catalysed by glucokinase: NE857_05425, NE857_23540. Alternatively: Polyphosphate + alpha-D-Glucose <=> Polyphosphate + alpha-D-Glucose 6-phosphate (R02189, EC 2.7.1.63). Catalysed by polyphosphate glucokinase: NE857_13780.
2) alpha-D-Glucose 6-phosphate <=> D-Fructose 6-phosphate. Reaction R13199 (pgi), as in step 9 of module M00004.
3) D-Fructose 6-phosphate => D-Fructose 1,6-bisphosphate. ATP + D-Fructose 6-phosphate <=> ADP + D-Fructose 1,6-bisphosphate (R00756, EC 2.7.1.11). Catalysed by ATP-dependent phosphofructokinase / diphosphate-dependent phosphofructokinase: NE857_23495.
4) D-Fructose 1,6-bisphosphate <=> Glycerone phosphate + D-Glyceraldehyde 3-phosphate (R01068, EC 4.1.2.13). Catalysed by fructose-bisphosphate aldolase, class II: fbaA (NE857_02170).
5) Glycerone phosphate <=> D-Glyceraldehyde 3-phosphate. D-Glyceraldehyde 3-phosphate <=> Glycerone phosphate (R01015, EC 5.3.1.1). Catalysed by triosephosphate isomerase (TIM): tpiA (NE857_22925).
6) D-Glyceraldehyde 3-phosphate <=> 3-Phospho-D-glyceroyl phosphate. D-Glyceraldehyde 3-phosphate + Orthophosphate + NAD+ <=> 3-Phospho-D-glyceroyl phosphate + NADH + H+ (R01061, EC 1.2.1.12). Catalysed by glyceraldehyde 3-phosphate dehydrogenase (phosphorylating): gap (NE857_22935).
7) 3-Phospho-D-glyceroyl phosphate <=> 3-Phospho-D-glycerate. ATP + 3-Phospho-D-glycerate <=> ADP + 3-Phospho-D-glyceroyl phosphate (R01512, EC 2.7.2.3). Catalysed by phosphoglycerate kinase: NE857_22930.
8) 3-Phospho-D-glycerate <=> 2-Phospho-D-glycerate. 2-Phospho-D-glycerate <=> 3-Phospho-D-glycerate (R01518, EC 5.4.2.11). Catalysed by 2,3-bisphosphoglycerate-dependent phosphoglycerate mutase: NE857_31750.
9) 2-Phospho-D-glycerate <=> Phosphoenolpyruvate. 2-Phospho-D-glycerate <=> Phosphoenolpyruvate + H2O (R00658, EC 4.2.1.11). Catalysed by enolase 1/2/3: eno (NE857_06285).
10) Phosphoenolpyruvate => Pyruvate. ATP + Pyruvate <=> ADP + Phosphoenolpyruvate (R00200, EC 2.7.1.40). Catalysed by pyruvate kinase: pyk (NE857_11865).

## Citrate cycle (TCA cycle, Krebs cycle) (module M00009, complete in this genome)
1) Acetyl-CoA + Oxaloacetate <=> Citrate. Citrate + CoA <=> Acetyl-CoA + H2O + Oxaloacetate (R00351, EC 2.3.3.1). Catalysed by citrate synthase: NE857_03735.
2) Citrate => Isocitrate. Citrate <=> cis-Aconitate + H2O (R01325, EC 4.2.1.3). Catalysed by aconitate hydratase A / 2-methylisocitrate dehydratase: acnA (NE857_20565). Then: Isocitrate <=> cis-Aconitate + H2O (R01900, EC 4.2.1.3). Catalysed by aconitate hydratase A / 2-methylisocitrate dehydratase: acnA. Alternatively: Citrate <=> Isocitrate (R01324, EC 4.2.1.3). Catalysed by aconitate hydratase A / 2-methylisocitrate dehydratase: acnA.
3) Isocitrate => 2-Oxoglutarate. Isocitrate + NADP+ <=> Oxalosuccinate + NADPH + H+ (R01899, EC 1.1.1.42). Catalysed by isocitrate dehydrogenase: NE857_29270, NE857_32280. Then: Oxalosuccinate <=> 2-Oxoglutarate + CO2 (R00268, EC 1.1.1.42). Catalysed by isocitrate dehydrogenase: NE857_29270, NE857_32280. Alternatively: Isocitrate + NADP+ <=> 2-Oxoglutarate + CO2 + NADPH + H+ (R00267, EC 1.1.1.42). Catalysed by isocitrate dehydrogenase: NE857_29270, NE857_32280.
4) 2-Oxoglutarate + Enzyme N6-(lipoyl)lysine => [Dihydrolipoyllysine-residue succinyltransferase] S-succinyldihydrolipoyllysine. 2-Oxoglutarate + Thiamin diphosphate <=> 3-Carboxy-1-hydroxypropyl-ThPP + CO2 (R00621, EC 1.2.4.2). Catalysed by multifunctional 2-oxoglutarate metabolism enzyme: NE857_27635. Then: 3-Carboxy-1-hydroxypropyl-ThPP + Enzyme N6-(lipoyl)lysine <=> [Dihydrolipoyllysine-residue succinyltransferase] S-succinyldihydrolipoyllysine + Thiamin diphosphate (R03316, EC 1.2.4.2). Catalysed by multifunctional 2-oxoglutarate metabolism enzyme: NE857_27635. Alternatively: 2-Oxoglutarate + Enzyme N6-(lipoyl)lysine <=> [Dihydrolipoyllysine-residue succinyltransferase] S-succinyldihydrolipoyllysine + CO2 (R01700, EC 1.2.4.2). Catalysed by multifunctional 2-oxoglutarate metabolism enzyme: NE857_27635.
5) [Dihydrolipoyllysine-residue succinyltransferase] S-succinyldihydrolipoyllysine => Succinyl-CoA + Enzyme N6-(dihydrolipoyl)lysine. Succinyl-CoA + Enzyme N6-(dihydrolipoyl)lysine <=> CoA + [Dihydrolipoyllysine-residue succinyltransferase] S-succinyldihydrolipoyllysine (R02570, EC 2.3.1.61). Catalysed by multifunctional 2-oxoglutarate metabolism enzyme: NE857_27635.
6) Enzyme N6-(dihydrolipoyl)lysine => Enzyme N6-(lipoyl)lysine. Enzyme N6-(dihydrolipoyl)lysine + NAD+ <=> Enzyme N6-(lipoyl)lysine + NADH + H+ (R07618, EC 1.8.1.4). Catalysed by dihydrolipoyl dehydrogenase: lpdA (NE857_23720), lpdA (NE857_33340).
  Alternative to steps 4-5: 2-Oxoglutarate <=> Succinyl-CoA. 2 Reduced ferredoxin + Succinyl-CoA + CO2 + 2 H+ <=> 2 Oxidized ferredoxin + 2-Oxoglutarate + CoA (R01197, EC 1.2.7.11, 1.2.7.3). Catalysed by 2-oxoglutarate/2-oxoacid ferredoxin oxidoreductase subunit alpha: NE857_05040; 2-oxoglutarate/2-oxoacid ferredoxin oxidoreductase subunit beta: NE857_05035.
7) Succinyl-CoA <=> Succinate. ATP + Succinate + CoA <=> ADP + Orthophosphate + Succinyl-CoA (R00405, EC 6.2.1.5). Catalysed by succinyl-CoA synthetase alpha subunit: sucD (NE857_06200); succinyl-CoA synthetase beta subunit: sucC (NE857_06195).
8) Succinate <=> Fumarate. Quinone + Succinate <=> Hydroquinone + Fumarate (R02164, EC 1.3.5.1). Catalysed by succinate dehydrogenase flavoprotein subunit: NE857_29125, NE857_29150; succinate dehydrogenase iron-sulfur subunit: NE857_29120, NE857_29155; succinate dehydrogenase cytochrome b subunit: NE857_29130.
9) Fumarate <=> (S)-Malate. (S)-Malate <=> Fumarate + H2O (R01082, EC 4.2.1.2). Catalysed by fumarate hydratase, class II: NE857_06495.
10) (S)-Malate <=> Oxaloacetate. (S)-Malate + NAD+ <=> Oxaloacetate + NADH + H+ (R00342, EC 1.1.1.37). Catalysed by malate dehydrogenase: NE857_10910.

## Glyoxylate cycle (module M00012, complete in this genome)
1) Acetyl-CoA + Oxaloacetate <=> Citrate. Reaction R00351 (NE857_03735), as in step 1 of module M00009.
2) Citrate => cis-Aconitate. Reaction R01325 (acnA), as in step 2 of module M00009.
3) cis-Aconitate => Isocitrate. Reaction R01900 (acnA), as in step 2 of module M00009.
4) Isocitrate => Glyoxylate. Isocitrate <=> Succinate + Glyoxylate (R00479, EC 4.1.3.1). Catalysed by isocitrate/methylisocitrate lyase: aceA (NE857_13005).
5) Acetyl-CoA + Glyoxylate <=> (S)-Malate. (S)-Malate + CoA <=> Acetyl-CoA + H2O + Glyoxylate (R00472, EC 2.3.3.9). Catalysed by malate synthase: aceB (NE857_10490).
6) (S)-Malate <=> Oxaloacetate. Reaction R00342 (NE857_10910), as in step 10 of module M00009.

## Entner-Doudoroff pathway, glucose-6P => glyceraldehyde-3P + pyruvate (module M00008, complete in this genome)
1) beta-D-Glucose 6-phosphate => D-Glucono-1,5-lactone 6-phosphate. Reaction R02736 (zwf), as in step 1 of module M00004.
2) D-Glucono-1,5-lactone 6-phosphate => 6-Phospho-D-gluconate. Reaction R02035 (pgl), as in step 2 of module M00004.
3) 6-Phospho-D-gluconate => 2-Dehydro-3-deoxy-6-phospho-D-gluconate. 6-Phospho-D-gluconate <=> 2-Dehydro-3-deoxy-6-phospho-D-gluconate + H2O (R02036, EC 4.2.1.12). Catalysed by phosphogluconate dehydratase: edd (NE857_01620).
4) 2-Dehydro-3-deoxy-6-phospho-D-gluconate <=> D-Glyceraldehyde 3-phosphate + Pyruvate (R05605, EC 4.1.2.14). Catalysed by 2-dehydro-3-deoxyphosphogluconate aldolase / (4S)-4-hydroxy-2-oxoglutarate aldolase: eda (NE857_01625).

## Glycine cleavage system (module M00621, complete in this genome)
1) Glycine + Lipoylprotein <=> [Protein]-S8-aminomethyldihydrolipoyllysine + CO2 (R03425, EC 1.4.4.2). Catalysed by glycine cleavage system P protein (glycine dehydrogenase): gcvP (NE857_13725).
2) [Protein]-S8-aminomethyldihydrolipoyllysine + Tetrahydrofolate <=> Dihydrolipoylprotein + 5,10-Methylenetetrahydrofolate + Ammonia (R04125, EC 2.1.2.10). Catalysed by glycine cleavage system T protein (aminomethyltransferase): gcvT (NE857_08405).
3) Dihydrolipoylprotein => Lipoylprotein. Dihydrolipoylprotein + NAD+ <=> Lipoylprotein + NADH + H+ (R03815, EC 1.8.1.4). Catalysed by dihydrolipoyl dehydrogenase: lpdA.
4) From the substrate of step 2: Glycine + Tetrahydrofolate => Ammonia + 5,10-Methylenetetrahydrofolate. Glycine + Tetrahydrofolate + NAD+ <=> 5,10-Methylenetetrahydrofolate + Ammonia + CO2 + NADH + H+ (R01221, EC 1.4.1.27). Catalysed by glycine cleavage system P protein (glycine dehydrogenase): gcvP; dihydrolipoyl dehydrogenase: lpdA; glycine cleavage system T protein (aminomethyltransferase): gcvT; glycine cleavage system H protein: gcvH (NE857_08400).

## Serine biosynthesis, glycerate-3P => serine (module M00020, complete in this genome)
1) 3-Phospho-D-glycerate => 3-Phosphonooxypyruvate. 3-Phospho-D-glycerate + NAD+ <=> 3-Phosphonooxypyruvate + NADH + H+ (R01513, EC 1.1.1.95). Catalysed by D-3-phosphoglycerate dehydrogenase / 2-oxoglutarate reductase: serA (NE857_06920).
2) 3-Phosphonooxypyruvate => O-Phospho-L-serine. O-Phospho-L-serine + 2-Oxoglutarate <=> 3-Phosphonooxypyruvate + L-Glutamate (R04173, EC 2.6.1.52). Catalysed by phosphoserine aminotransferase: serC (NE857_30480).
3) O-Phospho-L-serine => L-Serine. O-Phospho-L-serine + H2O <=> L-Serine + Orthophosphate (R00582, EC 3.1.3.3). Catalysed by phosphoserine phosphatase: serB (NE857_33660).

## Propanoyl-CoA metabolism, propanoyl-CoA => succinyl-CoA (module M00741, complete in this genome)
1) Propanoyl-CoA => (S)-Methylmalonyl-CoA. ATP + Propanoyl-CoA + HCO3- <=> ADP + Orthophosphate + (S)-Methylmalonyl-CoA (R01859, EC 6.4.1.3). Catalysed by acetyl-CoA/propionyl-CoA/long-chain acyl-CoA carboxylase, biotin carboxylase, biotin carboxyl carrier protein: NE857_29205; propionyl-CoA/long-chain acyl-CoA carboxylase carboxyl transferase subunit: NE857_29195; acyl-CoA carboxylase epsilon subunit: NE857_29200.
2) (S)-Methylmalonyl-CoA => (R)-Methylmalonyl-CoA. (R)-Methylmalonyl-CoA <=> (S)-Methylmalonyl-CoA (R02765, EC 5.1.99.1). Catalysed by methylmalonyl-CoA/ethylmalonyl-CoA epimerase: mce (NE857_08020).
3) (R)-Methylmalonyl-CoA <=> Succinyl-CoA (R00833, EC 5.4.99.2). Catalysed by methylmalonyl-CoA mutase: scpA (NE857_32420), NE857_32425.

## Reductive pentose phosphate cycle (Calvin cycle) (module M00165, partly present)
1) CO2 + D-Ribulose 1,5-bisphosphate => 3-Phospho-D-glycerate. Reaction R00024. No gene is listed for this step.
2) 3-Phospho-D-glycerate <=> 3-Phospho-D-glyceroyl phosphate. Reaction R01512 (NE857_22930), as in step 7 of module M00001.
3) 3-Phospho-D-glyceroyl phosphate <=> D-Glyceraldehyde 3-phosphate. Reaction R01061 (gap), as in step 6 of module M00001.
4) D-Glyceraldehyde 3-phosphate <=> Glycerone phosphate. Reaction R01015 (tpiA), as in step 5 of module M00001.
5) D-Glyceraldehyde 3-phosphate + Glycerone phosphate <=> D-Fructose 1,6-bisphosphate. Reaction R01068 (fbaA), as in step 4 of module M00001.
6) D-Fructose 1,6-bisphosphate => D-Fructose 6-phosphate. D-Fructose 1,6-bisphosphate + H2O <=> D-Fructose 6-phosphate + Orthophosphate (R00762, EC 3.1.3.11). Catalysed by fructose-1,6-bisphosphatase II: glpX (NE857_06540).
7) D-Fructose 6-phosphate + D-Glyceraldehyde 3-phosphate <=> D-Erythrose 4-phosphate + D-Xylulose 5-phosphate. Reaction R01067 (tkt, NE857_29505), as in step 8 of module M00004.
8) D-Erythrose 4-phosphate + Glycerone phosphate => Sedoheptulose 1,7-bisphosphate. Sedoheptulose 1,7-bisphosphate <=> Glycerone phosphate + D-Erythrose 4-phosphate (R01829, EC 4.1.2.13). Catalysed by fructose-bisphosphate aldolase, class II: fbaA.
9) From the product of step 7: D-Erythrose 4-phosphate + D-Fructose 6-phosphate <=> Sedoheptulose 7-phosphate + D-Glyceraldehyde 3-phosphate. Reaction R08575 (tal), as in step 7 of module M00004.
10) From the product of step 8: Sedoheptulose 1,7-bisphosphate => Sedoheptulose 7-phosphate. Reaction R01845. No gene is listed for this step.
11) Sedoheptulose 7-phosphate + D-Glyceraldehyde 3-phosphate <=> D-Ribose 5-phosphate + D-Xylulose 5-phosphate. Reaction R01641 (tkt, NE857_29505), as in step 6 of module M00004.
12) D-Ribose 5-phosphate <=> D-Ribulose 5-phosphate. Reaction R01056 (NE857_25645), as in step 5 of module M00004.
13) From the product of step 11: D-Xylulose 5-phosphate <=> D-Ribulose 5-phosphate. Reaction R01529 (rpe), as in step 4 of module M00004.
14) D-Ribulose 5-phosphate => D-Ribulose 1,5-bisphosphate. Reaction R01523. No gene is listed for this step.

## Reductive citrate cycle (Arnon-Buchanan cycle) (module M00173, partly present)
1) Acetyl-CoA <=> Pyruvate. 2 Reduced ferredoxin + Acetyl-CoA + CO2 + 2 H+ <=> 2 Oxidized ferredoxin + Pyruvate + CoA (R01196, EC 1.2.7.11). Catalysed by 2-oxoglutarate/2-oxoacid ferredoxin oxidoreductase subunit alpha: NE857_05040; 2-oxoglutarate/2-oxoacid ferredoxin oxidoreductase subunit beta: NE857_05035.
2) Pyruvate => Phosphoenolpyruvate. ATP + Pyruvate + Orthophosphate <=> AMP + Phosphoenolpyruvate + Diphosphate (R00206, EC 2.7.9.1). Catalysed by pyruvate, orthophosphate dikinase: ppdK (NE857_10825).
3) Phosphoenolpyruvate => Oxaloacetate. Orthophosphate + Oxaloacetate <=> H2O + Phosphoenolpyruvate + CO2 (R00345, EC 4.1.1.31). Catalysed by phosphoenolpyruvate carboxylase: NE857_29190.
  Alternative to steps 2-3: Pyruvate => Oxaloacetate. ATP + Pyruvate + HCO3- <=> ADP + Orthophosphate + Oxaloacetate (R00344, EC 6.4.1.1). Catalysed by pyruvate carboxylase: NE857_24665.
4) Oxaloacetate <=> (S)-Malate. Reaction R00342 (NE857_10910), as in step 10 of module M00009.
5) (S)-Malate <=> Fumarate. Reaction R01082 (NE857_06495), as in step 9 of module M00009.
6) Fumarate <=> Succinate. Reaction R02164 (NE857_29125, NE857_29150, NE857_29120, NE857_29155, NE857_29130), as in step 8 of module M00009.
7) Succinate <=> Succinyl-CoA. Reaction R00405 (sucD, sucC), as in step 7 of module M00009.
8) Succinyl-CoA <=> 2-Oxoglutarate. Reaction R01197 (NE857_05040, NE857_05035), as in the alternative to steps 4-5 of module M00009.
9) 2-Oxoglutarate <=> Isocitrate. Reaction R00267 (NE857_29270, NE857_32280), as in step 3 of module M00009.
10) Isocitrate => cis-Aconitate. Reaction R01900 (acnA), as in step 2 of module M00009.
11) cis-Aconitate => Citrate. Reaction R01325 (acnA), as in step 2 of module M00009.
12) Citrate => (3S)-Citryl-CoA. Reaction R01322. No gene is listed for this step.
13) (3S)-Citryl-CoA => Oxaloacetate + Acetyl-CoA. Reaction R00354. No gene is listed for this step.

## Photorespiration (module M00532, partly present)
1) D-Ribulose 1,5-bisphosphate => 2-Phosphoglycolate + 3-Phospho-D-glycerate. Reaction R03140. No gene is listed for this step.
2) 2-Phosphoglycolate => Glycolate. Reaction R01334. No gene is listed for this step.
3) Glycolate + Oxygen => Glyoxylate + Hydrogen peroxide. Reaction R00475. No gene is listed for this step.
4) Hydrogen peroxide => Oxygen. 2 Hydrogen peroxide <=> Oxygen + 2 H2O (R00009, EC 1.11.1.6). Catalysed by catalase: NE857_13425, NE857_15335, NE857_24185.
5) From the product of step 3: Glyoxylate + L-Glutamate => 2-Oxoglutarate + Glycine. Glycine + 2-Oxoglutarate <=> Glyoxylate + L-Glutamate (R00372, EC 2.6.1.44). Catalysed by alanine-glyoxylate transaminase / serine-glyoxylate transaminase / serine-pyruvate transaminase: NE857_15155.
  Alternative to step 5: Glyoxylate => Glycine. L-Alanine + Glyoxylate <=> Pyruvate + Glycine (R00369, EC 2.6.1.44). Catalysed by alanine-glyoxylate transaminase / serine-glyoxylate transaminase / serine-pyruvate transaminase: NE857_15155.
6) Glycine => L-Serine. 5,10-Methylenetetrahydrofolate + Glycine + H2O <=> Tetrahydrofolate + L-Serine (R00945, EC 2.1.2.1). Catalysed by glycine hydroxymethyltransferase: NE857_08395.
7) L-Serine + Glyoxylate <=> Hydroxypyruvate + Glycine (R00588, EC 2.6.1.45). Catalysed by alanine-glyoxylate transaminase / serine-glyoxylate transaminase / serine-pyruvate transaminase: NE857_15155.
8) Hydroxypyruvate => D-Glycerate. Reaction R01388 or R01392. No gene is listed for this step.
9) D-Glycerate => 3-Phospho-D-glycerate. Reaction R01514. No gene is listed for this step.
10) From the product of step 7: Glycine => Ammonia. Reaction R01221 (gcvP, lpdA, gcvT, gcvH), as in step 4 of module M00621.

## Further reactions
  Acetyl-CoA => Malonyl-CoA. ATP + Acetyl-CoA + HCO3- <=> ADP + Orthophosphate + Malonyl-CoA (R00742, EC 6.4.1.2). Catalysed by acetyl-CoA/propionyl-CoA/long-chain acyl-CoA carboxylase, biotin carboxylase, biotin carboxyl carrier protein: NE857_29205.
  Acetoacetyl-CoA <=> Acetyl-CoA. 2 Acetyl-CoA <=> CoA + Acetoacetyl-CoA (R00238, EC 2.3.1.16, 2.3.1.9). Catalysed by acetyl-CoA C-acetyltransferase: NE857_06340, NE857_08025, NE857_21035, NE857_30440.
  Crotonoyl-CoA => (2S)-Ethylmalonyl-CoA. (2S)-Ethylmalonyl-CoA + NADP+ <=> Crotonoyl-CoA + CO2 + NADPH + H+ (R09291, EC 1.3.1.85). Catalysed by crotonyl-CoA carboxylase/reductase: ccrA (NE857_08735).
  (2S)-Ethylmalonyl-CoA <=> (2R)-Ethylmalonyl-CoA (R09979, EC 5.1.99.1). Catalysed by methylmalonyl-CoA/ethylmalonyl-CoA epimerase: mce.
  (S)-Malate <=> Pyruvate. (S)-Malate + NAD+ <=> Pyruvate + CO2 + NADH + H+ (R00214, EC 1.1.1.38). Catalysed by malate dehydrogenase (oxaloacetate-decarboxylating): NE857_08065, NE857_27670.
  Acetate <=> Acetyl phosphate. ATP + Acetate <=> ADP + Acetyl phosphate (R00315, EC 2.7.2.1). Catalysed by acetate kinase: NE857_17350.
  Acetate => Acetyl-CoA. ATP + Acetate + CoA <=> AMP + Diphosphate + Acetyl-CoA (R00235, EC 6.2.1.1). Catalysed by acetyl-CoA synthetase: acs (NE857_00045), NE857_08430, NE857_17400.
  10-Formyltetrahydrofolate => 5,10-Methenyltetrahydrofolate. 5,10-Methenyltetrahydrofolate + H2O <=> 10-Formyltetrahydrofolate + H+ (R01655, EC 3.5.4.9). Catalysed by methylenetetrahydrofolate dehydrogenase (NADP+) / methenyltetrahydrofolate cyclohydrolase: NE857_29285.
  5,10-Methenyltetrahydrofolate => 5,10-Methylenetetrahydrofolate. 5,10-Methylenetetrahydrofolate + NADP+ <=> 5,10-Methenyltetrahydrofolate + NADPH (R01220, EC 1.5.1.5). Catalysed by methylenetetrahydrofolate dehydrogenase (NADP+) / methenyltetrahydrofolate cyclohydrolase: NE857_29285.
  5,10-Methylenetetrahydrofolate => 5-Methyltetrahydrofolate. 5-Methyltetrahydrofolate + NAD+ <=> 5,10-Methylenetetrahydrofolate + NADH + H+ (R07168, EC 1.5.1.54). Catalysed by methylenetetrahydrofolate reductase (NADH): metF (NE857_23425).
  Propanoyl-CoA => Propenoyl-CoA. Propanoyl-CoA + Oxygen <=> Propenoyl-CoA + Hydrogen peroxide (R12356, EC 1.3.3.6). Catalysed by acyl-CoA oxidase: NE857_23975.
  3-Oxopropanoate => Acetyl-CoA. 3-Oxopropanoate + CoA + NAD+ <=> Acetyl-CoA + CO2 + NADH + H+ (R00705, EC 1.2.1.18, 1.2.1.27). Catalysed by malonate-semialdehyde dehydrogenase (acetylating) / methylmalonate-semialdehyde dehydrogenase: NE857_03880, NE857_27530.
  3-Oxopropanoate => Acetyl-CoA. 3-Oxopropanoate + CoA + NADP+ <=> Acetyl-CoA + CO2 + NADPH + H+ (R00706, EC 1.2.1.18). Catalysed by malonate-semialdehyde dehydrogenase (acetylating) / methylmalonate-semialdehyde dehydrogenase: NE857_03880, NE857_27530.
  2-Dehydro-3-deoxy-D-gluconate => 2-Dehydro-3-deoxy-6-phospho-D-gluconate. ATP + 2-Dehydro-3-deoxy-D-gluconate <=> ADP + 2-Dehydro-3-deoxy-6-phospho-D-gluconate (R01541, EC 2.7.1.45). Catalysed by 2-dehydro-3-deoxygluconokinase: NE857_32495.
  O-Acetyl-L-serine + Hydrogen sulfide => L-Cysteine. O-Acetyl-L-serine + Hydrogen sulfide <=> L-Cysteine + Acetate (R00897, EC 2.5.1.47). Catalysed by cysteine synthase: NE857_24965.
  D-Ribose 5-phosphate <=> 5-Phospho-alpha-D-ribose 1-diphosphate. ATP + D-Ribose 5-phosphate <=> AMP + 5-Phospho-alpha-D-ribose 1-diphosphate (R01049, EC 2.7.6.1). Catalysed by ribose-phosphate pyrophosphokinase: NE857_11425, NE857_29410.
  (Z)-But-2-ene-1,2,3-tricarboxylate <=> (2S,3R)-3-Hydroxybutane-1,2,3-tricarboxylate. (2S,3R)-3-Hydroxybutane-1,2,3-tricarboxylate <=> (Z)-But-2-ene-1,2,3-tricarboxylate + H2O (R04425, EC 4.2.1.99). Catalysed by aconitate hydratase A / 2-methylisocitrate dehydratase: acnA.
  Pyruvate => Acetyl-CoA. Pyruvate + CoA + NAD+ <=> Acetyl-CoA + CO2 + NADH + H+ (R00209, EC 1.2.1.104). Catalysed by pyruvate dehydrogenase E1 component subunit alpha: pdhA (NE857_01280); pyruvate dehydrogenase E1 component subunit beta: NE857_01275; dihydrolipoyl dehydrogenase: lpdA; pyruvate dehydrogenase E2 component (dihydrolipoyllysine-residue acetyltransferase): NE857_01270, sucB (NE857_23725).
  Butanoyl-CoA => Crotonoyl-CoA. Butanoyl-CoA + FAD <=> FADH2 + Crotonoyl-CoA (R01175, EC 1.3.3.6). Catalysed by acyl-CoA oxidase: NE857_23975.
  (S)-3-Hydroxybutanoyl-CoA <=> Acetoacetyl-CoA. (S)-3-Hydroxybutanoyl-CoA + NADP+ <=> Acetoacetyl-CoA + NADPH + H+ (R01976, EC 1.1.1.157). Catalysed by 3-hydroxybutyryl-CoA dehydrogenase: NE857_08000, NE857_14540.
  2-Oxoglutarate => Succinyl-CoA. 2-Oxoglutarate + CoA + NAD+ <=> Succinyl-CoA + CO2 + NADH + H+ (R08549, EC 1.2.1.105). Catalysed by dihydrolipoyl dehydrogenase: lpdA; multifunctional 2-oxoglutarate metabolism enzyme: NE857_27635.
  alpha-D-Glucose 6-phosphate <=> beta-D-Fructose 6-phosphate (R02740, EC 5.3.1.9). Catalysed by glucose-6-phosphate isomerase: pgi.
  L-Serine => Ammonia + Pyruvate. L-Serine <=> Pyruvate + Ammonia (R00220, EC 4.3.1.17, 4.3.1.19). Catalysed by L-serine dehydratase: NE857_08390; threonine dehydratase: NE857_15090, NE857_16315, NE857_17905.
  D-Gluconic acid => 6-Phospho-D-gluconate. ATP + D-Gluconic acid <=> ADP + 6-Phospho-D-gluconate (R01737, EC 2.7.1.12). Catalysed by gluconokinase: NE857_27390.
  Formaldehyde => Formate. Formaldehyde + NAD+ + H2O <=> Formate + NADH + H+ (R00604, EC 1.2.1.46). Catalysed by glutathione-independent formaldehyde dehydrogenase: fdhA (NE857_31010).
  Formaldehyde => Formate. S-(Hydroxymethyl)glutathione + NAD+ <=> S-Formylglutathione + NADH + H+ (R06983, EC 1.1.1.284). Catalysed by S-(hydroxymethyl)glutathione dehydrogenase / alcohol dehydrogenase: NE857_17730.

## Modules complete in this genome
  Serine biosynthesis, glycerate-3P => serine (M00020)
  Citrate cycle, first carbon oxidation, oxaloacetate => 2-oxoglutarate (M00010)
  Citrate cycle, second carbon oxidation, 2-oxoglutarate => oxaloacetate (M00011)
  Glyoxylate cycle (M00012)
  Glycolysis, core module involving three-carbon compounds (M00002)
  Pentose phosphate pathway (Pentose phosphate cycle) (M00004)
  PRPP biosynthesis, ribose-5P => PRPP (M00005)
  Pentose phosphate pathway, oxidative phase, glucose-6P => ribulose-5P (M00006)
  Glycolysis (Embden-Meyerhof pathway), glucose => pyruvate (M00001)
  Pentose phosphate pathway, non-oxidative phase, fructose-6P => ribose-5P (M00007)
  Entner-Doudoroff pathway, glucose-6P => glyceraldehyde-3P + pyruvate (M00008)
  Citrate cycle (TCA cycle, Krebs cycle) (M00009)
  Propanoyl-CoA metabolism, propanoyl-CoA => succinyl-CoA (M00741)
  Glycine cleavage system (M00621)
  CAM (Crassulacean acid metabolism), dark (M00168)
  Pyruvate oxidation, pyruvate => acetyl-CoA (M00307)
